Gut microbiome atlas model msp_0161: genome-scale metabolic model of [Eubacterium] sp. CAG:248 (metagenomic species pangenome msp_0161)
An automatically built model of a metagenomic species pangenome from the Human Gut Microbiome Atlas. It has no gene rules.

The model has 1866 reactions, 1818 metabolites and 0 genes. Metabolites by compartment: cytosol 1665, boundary 152, extracellularC 1.
The model file names no subsystems; reactions are grouped by the subsystem or pathway that their identifiers have in BiGG, VMH, KEGG or MetaCyc, so a group may be only a fragment of its pathway.

Subsystems (reactions, genes):
- Reactions with no subsystem: 544, 0
- Transport: 164, 0
- Exchange and demand reactions: 143, 0
- Purine metabolism: 68, 0
- Pyrimidine metabolism: 47, 0
- Porphyrin and chlorophyll metabolism: 40, 0
- Cysteine and methionine metabolism: 34, 0
- Fatty acid biosynthesis: 31, 0
- Amino sugar and nucleotide sugar metabolism: 27, 0
- Nicotinate and nicotinamide metabolism: 24, 0
- Arginine and proline metabolism: 24, 0
- Pentose and glucuronate interconversions: 22, 0
- Glycolysis / Gluconeogenesis: 21, 0
- Glycerophospholipid metabolism: 21, 0
- Alanine, aspartate and glutamate metabolism: 20, 0
- Starch and sucrose metabolism: 19, 0
- Glutathione metabolism: 18, 0
- Phenylalanine, tyrosine and tryptophan biosynthesis: 18, 0
- Pentose phosphate pathway: 18, 0
- Metabolism of xenobiotics by cytochrome P450: 18, 0
- Aminoacyl-tRNA biosynthesis: 18, 0
- Galactose metabolism: 17, 0
- Terpenoid backbone biosynthesis: 17, 0
- One carbon pool by folate: 16, 0
- Glycine, serine and threonine metabolism: 15, 0
- Lysine biosynthesis: 15, 0
- Ubiquinone and other terpenoid-quinone biosynthesis: 15, 0
- Fructose and mannose metabolism: 15, 0
- Steroid hormone biosynthesis: 14, 0
- Pantothenate and CoA biosynthesis: 13, 0
- Pyruvate metabolism: 13, 0
- Glyoxylate and dicarboxylate metabolism: 13, 0
- Folate biosynthesis: 13, 0
- Valine, leucine and isoleucine biosynthesis: 13, 0
- Glycerolipid metabolism: 12, 0
- Phenylalanine metabolism: 11, 0
- Propanoate metabolism: 11, 0
- Tyrosine metabolism: 11, 0
- Peptidoglycan biosynthesis: 11, 0
- Drug metabolism - other enzymes: 11, 0
- Riboflavin metabolism: 10, 0
- Vitamin B6 metabolism: 10, 0
- Thiamine metabolism: 10, 0
- Benzoate degradation: 9, 0
- Citrate cycle (TCA cycle): 9, 0
- Sulfur metabolism: 9, 0
- Histidine metabolism: 9, 0
- Fatty Acid Degradation: 9, 0
- Nitrogen metabolism: 8, 0
- Primary bile acid biosynthesis: 8, 0
- Methane metabolism: 7, 0
- Streptomycin biosynthesis: 7, 0
- Butanoate metabolism: 7, 0
- Lipopolysaccharide biosynthesis: 7, 0
- Selenocompound metabolism: 7, 0
- Chloroalkane and chloroalkene degradation: 6, 0
- Tryptophan metabolism: 5, 0
- Aminobenzoate degradation: 5, 0
- Taurine and hypotaurine metabolism: 4, 0
- Phosphonate and phosphinate metabolism: 4, 0
- Valine, leucine and isoleucine degradation: 4, 0
- Chlorocyclohexane and chlorobenzene degradation: 4, 0
- Caffeine metabolism: 4, 0
- D-Glutamine and D-glutamate metabolism: 3, 0
- D-Alanine metabolism: 3, 0
- Lysine degradation: 3, 0
- Carbon fixation in photosynthetic organisms: 3, 0
- Polyketide sugar unit biosynthesis: 3, 0
- Sphingolipid metabolism: 3, 0
- Nitrotoluene degradation: 3, 0
- Synthesis and degradation of ketone bodies: 2, 0
- beta-Alanine metabolism: 2, 0
- Biotin metabolism: 2, 0
- Inositol phosphate metabolism: 2, 0
- L-idonate degradation: 2, 0
- Retinol metabolism: 2, 0
- Cyanoamino acid metabolism: 2, 0
- Steroid biosynthesis: 2, 0
- enterobacterial common antigen biosynthesis: 2, 0
- Phenylpropanoid biosynthesis: 2, 0
- Butirosin and neomycin biosynthesis: 2, 0
- Biosynthesis of vancomycin group antibiotics: 2, 0
- Naphthalene degradation: 2, 0
- adenosylcobalamin biosynthesis II (aerobic): 2, 0
- Glycosphingolipid biosynthesis - ganglio series: 2, 0
- Ascorbate and aldarate metabolism: 2, 0
- Drug metabolism - cytochrome P450: 2, 0
- (aminomethyl)phosphonate degradation: 1, 0
- pyruvate fermentation to acetate and lactate I: 1, 0
- superoxide radicals degradation: 1, 0
- glucose and glucose-1-phosphate degradation: 1, 0
- Carbon fixation pathways in prokaryotes: 1, 0
- superpathway of chorismate metabolism: 1, 0
- S-methyl-5-thio-alpha-D-ribose 1-phosphate degradation II: 1, 0
- guaiacol biosynthesis: 1, 0
- beta-alanine biosynthesis II: 1, 0
- glycerol degradation V: 1, 0
- choline-O-sulfate degradation: 1, 0
- Toluene degradation: 1, 0
- Biosynthesis of siderophore group nonribosomal peptides: 1, 0
- succinoglycan biosynthesis: 1, 0
- sedoheptulose bisphosphate bypass: 1, 0
- Caprolactam degradation: 1, 0
- L-lysine biosynthesis I: 1, 0
- methylglyoxal degradation VI: 1, 0
- superpathway of seleno-compound metabolism: 1, 0
- D-Arginine and D-ornithine metabolism: 1, 0
- lactose degradation II: 1, 0
- Styrene degradation: 1, 0
- poly(ribitol phosphate) wall teichoic acid biosynthesis I (B. subtilis): 1, 0
- acetyl-CoA fermentation to butanoate II: 1, 0
- Isoflavonoid biosynthesis: 1, 0
- Biosynthesis of ansamycins: 1, 0
- colanic acid building blocks biosynthesis: 1, 0
- glycine betaine biosynthesis IV (from glycine): 1, 0
- oxalate degradation II: 1, 0
- superpathway of L-arginine and L-ornithine degradation: 1, 0
- long-chain fatty acid activation: 1, 0
- N-Glycan biosynthesis: 1, 0
- S-adenosyl-L-methionine cycle I: 1, 0
- Fatty acid elongation: 1, 0
- Ether lipid metabolism: 1, 0
- Salmonella enterica serotype O:4 O antigen biosynthesis (group B1): 1, 0
- Penicillin and cephalosporin biosynthesis: 1, 0
- hydrogen oxidation III (anaerobic, NADP): 1, 0
- UREA CYCLE: 1, 0
- vancomycin resistance I: 1, 0
- Biosynthesis of unsaturated fatty acids: 1, 0
- superpathway of cytosolic glycolysis (plants), pyruvate dehydrogenase and TCA cycle: 1, 0
- superpathway of fatty acid biosynthesis II (plant): 1, 0
- superpathway of branched chain amino acid biosynthesis: 1, 0
- spermine and spermidine degradation I: 1, 0
- superpathway of phospholipid biosynthesis I (bacteria): 1, 0
- Flavone and flavonol biosynthesis: 1, 0
- Geraniol degradation: 1, 0
- 1,5-anhydrofructose degradation: 1, 0
- Fluorobenzoate degradation: 1, 0
- sulfide oxidation III (persulfide dioxygenase): 1, 0
- ketogluconate metabolism: 1, 0
- ATP biosynthesis: 1, 0
- L-leucine degradation I: 1, 0

Biomass reaction Biomass_Bacteria: 54.613 H2O + 59.98 ATP + 0.001787 NAD + 4.5e-05 NADH + 0.000335 NADPH + 0.000112 NADP + 0.000168 CoA + 0.01128 NH3 + 0.000223 FAD + 0.000223 Pyridoxal phosphate + 0.000223 S-Adenosyl-L-methionine + 0.000279 Acetyl-CoA + 0.2557 L-Glutamate + 0.000223 Heme + 0.003008 Mn2+ + 0.5953 Glycine + 0.003008 Zn2+ + 0.4991 L-Alanine + 0.2091 GTP + 0.3334 L-Lysine + 0.2342 L-Aspartate + 0.000223 GSH + 0.00376 Sulfate + 0.2874 L-Arginine + 0.1298 CTP + 0.2557 L-Glutamine + 0.2097 L-Serine + 0.000223 TPP + 0.003008 Cu2+ + 0.1493 L-Methionine + 0.1401 UTP + 0.004512 Ca2+ + 0.05523 L-Tryptophan + 0.18 L-Phenylalanine + 0.134 L-Tyrosine + 3.1e-05 Malonyl-CoA + 9.8e-05 Succinyl-CoA + 0.08899 L-Cysteine + 0.000223 Tetrahydrofolate + 0.004512 Cl- + 0.4378 L-Leucine + 0.02481 dATP + 0.03327 Putrescine + 0.0921 L-Histidine + 0.000223 5-10-Methylenetetrahydrofolate + 0.2148 L-Proline + 0.2342 L-Asparagine + 0.003008 Co2+ + 0.4119 L-Valine + 0.2465 L-Threonine + 0.000223 10-Formyltetrahydrofolate + 0.000223 Chorismate + 0.000223 Riboflavin + 0.02561 dGTP + 0.007519 Mg + 0.006744 Spermidine + 0.2823 L-Isoleucine + 0.000223 5-Methyltetrahydrofolate + 0.02561 dCTP + 0.02481 TTP + 0.000223 Siroheme + 5.5e-05 Bactoprenyl diphosphate + 0.006767 Fe2+ + 0.006767 fe3 + 0.001345 two linked disacharide tripeptide murein units (uncrosslinked, middle of chain) + 0.000605 two disacharide linked murein units, tripeptide crosslinked tetrapeptide (A2pm->D-ala) (middle of chain) + 0.005381 two linked disacharide tetrapeptide murein units (uncrosslinked, middle of chain) + 0.005448 two disacharide linked murein units, tetrapeptide corsslinked tetrapeptide (A2pm->D-ala) (middle of chain) + 0.000673 three disacharide linked murein units (tetrapeptide crosslinked tetrapeptide (A2pm->D-ala) & tetrapeptide corsslinked tetrapeptide (A2pm->D-ala)) (middle of chain) => 59.81 ADP + 58.8062 Phosphate + 0.7498 PPi + 59.81 H+ + Biomass